Folate biosynthesis in Clostridioides difficile CD196
Subsystem of Clostridium_difficile_CD196_SEED_model (yw595/SEED), a genome-scale metabolic model of Clostridioides difficile CD196. It holds 13 reactions and 9 genes.
The model file names no subsystems; reactions are grouped by the subsystem or pathway that their identifiers have in BiGG, VMH, KEGG or MetaCyc, so a group may be only a fragment of its pathway.

1. chorismate:L-glutamine aminotransferase, EC 2.6.1.85
   L-Glutamine + Chorismate <-> L-Glutamate + ADC  (cytosol)
   Genes: peg.1367 and peg.1368

2. Tetrahydrofolate:L-glutamate gamma-ligase (ADP-forming), EC 6.3.2.17
   ATP + L-Glutamate + Tetrahydrofolate -> ADP + Phosphate + H+ + THF-L-glutamate  (cytosol)
   Genes: peg.3219

3. 7,8-dihydropteroate:L-glutamate ligase (ADP-forming), EC 6.3.2.17
   ATP + L-Glutamate + Dihydropteroate -> ADP + Phosphate + H+ + Dihydrofolate  (cytosol)
   Genes: peg.3219

4. 4-amino-4-deoxychorismate pyruvate-lyase, EC 4.1.3.38
   ADC -> Pyruvate + H+ + ABEE  (cytosol)
   Genes: peg.1369

5. 2-Amino-4-hydroxy-6-hydroxymethyl-7,8-dihydropteridine:4-, EC 2.5.1.15
   ABEE + 6-hydroxymethyl dihydropterin <-> H2O + Dihydropteroate  (cytosol)
   Genes: peg.1372

6. 2-Amino-4-hydroxy-6-hydroxymethyl-7,8-dihydropteridine-, EC 2.5.1.15
   ABEE + 2-Amino-4-hydroxy-6-hydroxymethyl-7-8-dihydropteridinediphosphate -> PPi + Dihydropteroate  (cytosol)
   Genes: peg.1372

7. GTP 7,8-8,9-dihydrolase, EC 3.5.4.16
   H2O + GTP -> Formamidopyrimidine nucleoside triphosphate  (cytosol)
   Genes: peg.1371

8. Formamidopyrimidine nucleoside triphosphate 7,8-8,9-dihydrolase, EC 3.5.4.16
   H2O + Formamidopyrimidine nucleoside triphosphate <-> Formate + H+ + 2,5-Diaminopyrimidine nucleoside triphosphate  (cytosol)
   Genes: peg.1371

9. GTP 7,8-8,9-dihydrolase, EC 3.5.4.16
   2,5-Diaminopyrimidine nucleoside triphosphate <-> 2,5-Diamino-6-(5'-triphosphoryl-3',4'-trihydroxy-2'-oxopentyl)- amino-4-oxopyrimidine  (cytosol)
   Genes: peg.1371

10. 2-Amino-4-hydroxy-6-(erythro-1,2,3-trihydroxypropyl), EC 3.5.4.16
   2,5-Diamino-6-(5'-triphosphoryl-3',4'-trihydroxy-2'-oxopentyl)- amino-4-oxopyrimidine -> H2O + 7,8-Dihydroneopterin 3'-triphosphate  (cytosol)
   Genes: peg.1371

11. 2-Amino-4-hydroxy-6-(erythro-1,2,3-trihydroxypropyl), EC 3.1.3.1
   3 H2O + 7,8-Dihydroneopterin 3'-triphosphate -> 3 Phosphate + 3 H+ + Dihydroneopterin  (cytosol)
   Genes: AUTOCOMPLETION

12. 2-Amino-4-hydroxy-6-(D-erythro-1,2,3-trihydroxypropyl)-7,8-, EC 4.1.2.25
   Dihydroneopterin <-> Glycolaldehyde + 6-hydroxymethyl dihydropterin  (cytosol)
   Genes: peg.1373

13. ATP:2-amino-4-hydroxy-6-hydroxymethyl-7,8-dihydropteridine, EC 2.7.6.3
   ATP + 6-hydroxymethyl dihydropterin <-> AMP + 2-Amino-4-hydroxy-6-hydroxymethyl-7-8-dihydropteridinediphosphate  (cytosol)
   Genes: peg.1374

Genes: peg.1367, peg.1368, peg.1371, peg.1372, peg.1369, peg.1373, peg.3219, peg.1374, AUTOCOMPLETION